TBepi3475_SEED_model (celawson87/reverseEcology), a genome-scale metabolic model of an organism or community that the file does not name: subsystems with one or two reactions
The model file names no subsystems; reactions are grouped by the subsystem or pathway that their identifiers have in BiGG, VMH, KEGG or MetaCyc, so a group may be only a fragment of its pathway.

Streptomycin biosynthesis
1. 1D-myo-Inositol 3-phosphate phosphahydrolase, EC 3.1.3.25
   Inositol 3-phosphate + H2O => L-Inositol + H+ + Phosphate  (cytosol_0)
   Genes: TBepi3475_CDS_294

pentose phosphate pathway (oxidative branch) I
1. D-Glucose-6-phosphate:NADP+ 1-oxoreductase, EC 1.1.1.49
   NADP + D-glucose-6-phosphate <=> H+ + 6-phospho-D-glucono-1-5-lactone + NADPH  (cytosol_0)
   Genes: TBepi3475_CDS_713

Methane metabolism
1. ATP:D-fructose-6-phosphate 1-phosphotransferase, EC 2.7.1.11
   ATP + D-fructose-6-phosphate <=> ADP + D-fructose-1,6-bisphosphate  (cytosol_0)
   Genes: TBepi3475_CDS_821

superpathway of chorismate metabolism
1. GTP 7,8-8,9-dihydrolase, EC 3.5.4.16
   H2O + GTP => H+ + 7,8-Dihydroneopterin 3'-triphosphate + Formate  (cytosol_0)
   Genes: TBepi3475_CDS_597

Inositol phosphate metabolism
1. myo-Inositol 4-phosphate phosphahydrolase, EC 3.1.3.25
   H2O + Inositol 4-phosphate => L-Inositol + H+ + Phosphate  (cytosol_0)
   Genes: TBepi3475_CDS_294
2. myo-Inositol 1-phosphate phosphahydrolase, EC 3.1.3.25
   Inositol 1-phosphate + H2O => L-Inositol + H+ + Phosphate  (cytosol_0)
   Genes: TBepi3475_CDS_294

beta-Alanine metabolism
1. Pantoate beta alanine ligase AMP forming, EC 6.3.2.1
   beta-Alanine + ATP + Pantoate => AMP + PAN + PPi  (cytosol_0)
   Genes: TBepi3475_CDS_601

Biosynthesis of siderophore group nonribosomal peptides
1. Isochorismate pyruvate-hydrolase, EC 3.3.2.1
   Isochorismate + H2O => Pyruvate + 2,3-Dihydroxy-2,3-dihydrobenzoate  (cytosol_0)
   Genes: TBepi3475_CDS_93

Glutathione metabolism
1. glutathione hydralase (periplasmic), EC 3.4.11.4
   GSH + H2O <=> L-Glutamate + Cys-Gly  (cytosol_0)
   Genes: TBepi3475_CDS_485
2. membrane alanyl aminopeptidase, EC 3.4.13.3
   H2O + Cys-Gly <=> L-Cysteine + Glycine  (cytosol_0)
   Genes: (TBepi3475_CDS_589 or TBepi3475_CDS_590) or TBepi3475_CDS_906 or (TBepi3475_CDS_649 or TBepi3475_CDS_351)

Carbon fixation in photosynthetic organisms
1. D-Fructose 6-phosphate:D-glyceraldehyde-3-phosphate glycolaldehyde, EC 2.2.1.1
   Glyceraldehyde3-phosphate + D-fructose-6-phosphate <=> D-Erythrose4-phosphate + D-Xylulose5-phosphate  (cytosol_0)
   Genes: TBepi3475_CDS_141

Tyrosine metabolism
1. L-Tyrosine carboxy-lyase, EC 4.1.1.28
   H+ + L-Tyrosine => Tyramine + CO2  (cytosol_0)
   Genes: TBepi3475_CDS_605

ATP biosynthesis
1. ATP synthase (four protons for one ATP), EC 3.6.3.14
   4 H+ [extracellular_0] + Phosphate [cytosol_0] + ADP [cytosol_0] <=> ATP [cytosol_0] + 3 H+ [cytosol_0] + H2O [cytosol_0]
   Genes: unknown genes and TBepi3475_CDS_880 and unknown genes and TBepi3475_CDS_885 and unknown genes

sedoheptulose bisphosphate bypass
1. ATP:Sedoheptulose 7-phosphate 1-phosphotransferase, EC 2.7.1.11
   Sedoheptulose7-phosphate + ATP <=> ADP + Sedoheptulose 1,7-bisphosphate  (cytosol_0)
   Genes: TBepi3475_CDS_821

Tryptophan metabolism
1. L-Tryptophan decarboxy-lyase, EC 4.1.1.28
   L-Tryptophan + H+ => Tryptamine + CO2  (cytosol_0)
   Genes: TBepi3475_CDS_605
2. 3-Hydroxy-L-kynurenine hydrolase, EC 3.7.1.3
   H2O + 3-Hydroxy-L-kynurenine => H+ + 3-Hydroxyanthranilate + L-Alanine  (cytosol_0)
   Genes: TBepi3475_CDS_677

Galactose metabolism
1. ATP:D-tagatose-6-phosphate 1-phosphotransferase, EC 2.7.1.145
   ATP + D-Tagatose 6-phosphate <=> ADP + D-Tagatose 1,6-biphosphate  (cytosol_0)
   Genes: TBepi3475_CDS_821
2. UDPglucose 4-epimerase, EC 5.1.3.2
   UDP-glucose <=> UDP-galactose  (cytosol_0)
   Genes: TBepi3475_CDS_370

Glycerolipid metabolism
1. ATP:glycerol 3-phosphotransferase, EC 2.7.1.30
   ATP + Glycerol <=> Glycerol-3-phosphate + ADP  (cytosol_0)
   Genes: TBepi3475_CDS_53
2. D-Glyceraldehyde:NAD+ oxidoreductase, EC 1.2.1.3
   H2O + NAD + D-Glyceraldehyde => 2 H+ + NADH + Glycerate  (cytosol_0)
   Genes: TBepi3475_CDS_16 or TBepi3475_CDS_891 or TBepi3475_CDS_109

aerobic respiration I (cytochrome c)
1. NADH dehydrogenase (ubiquinone-8 ), EC 1.6.5.3
   H+ + Ubiquinone-8 + NADH => Ubiquinol-8 + NAD  (cytosol_0)
   Genes: TBepi3475_CDS_892

Glyoxylate and dicarboxylate metabolism
1. hydrogen-peroxide:hydrogen-peroxide oxidoreductase, EC 1.11.1.6
   2 H2O2 => 2 H2O + O2  (cytosol_0)
   Genes: TBepi3475_CDS_501
2. 10-Formyltetrahydrofolate amidohydrolase, EC 3.5.1.10
   10-Formyltetrahydrofolate + H2O => H+ + Tetrahydrofolate + Formate  (cytosol_0)
   Genes: TBepi3475_CDS_521

Cyanoamino acid metabolism
1. (5-Glutamyl)-peptide:amino-acid 5-glutamyltransferase, EC 2.3.2.2
   L-3-Cyanoalanine + L-Glutamate <=> H2O + gamma-Glutamyl-beta-cyanoalanine  (cytosol_0)
   Genes: TBepi3475_CDS_485

superpathway of histidine, purine, and pyrimidine biosynthesis
1. dihydoorotic acid dehydrogenase (quinone8), EC 1.3.3.1
   Ubiquinone-8 + S-Dihydroorotate => Ubiquinol-8 + Orotate  (cytosol_0)
   Genes: unknown gene and TBepi3475_CDS_398

Thiamine metabolism
1. ATP:thiamin-phosphate phosphotransferase, EC 2.7.4.16
   Thiamine phosphate + ATP <=> ADP + TPP  (cytosol_0)
   Genes: TBepi3475_CDS_77

enterobacterial common antigen biosynthesis
1. UDP-N-acetylglucosamine:undecaprenylphosphate N-acetylglucosamine -1-phosphate transferase, EC 2.7.8.33
   UDP-N-acetylglucosamine + Undecaprenylphosphate <=> UMP + Undecaprenyl diphospho N-acetyl-glucosamine  (cytosol_0)
   Genes: TBepi3475_CDS_878

rubber biosynthesis
1. Farnesyl diphosphate:Isopentenyl diphosphate farnesyl transferase, EC 2.5.1.-
   Isopentenyldiphosphate + Farnesyldiphosphate => PPi + trans,trans,cis-Geranylgeranyl diphosphate  (cytosol_0)
   Genes: TBepi3475_CDS_361

Fructose and mannose metabolism
1. D-Mannose 6-phosphate 1,6-phosphomutase, EC 5.4.2.8
   D-mannose-6-phosphate <=> D-Mannose1-phosphate  (cytosol_0)
   Genes: TBepi3475_CDS_302

D-Alanine metabolism
1. D-AlanineD-Alanine ligase (ADP-forming), EC 6.3.2.4
   ATP + 2 D-Alanine => H+ + Phosphate + Ala-Ala + ADP  (cytosol_0)
   Genes: TBepi3475_CDS_75

Nitrogen metabolism
1. carbamate hydro-lyase, EC 4.2.1.104
   2 H+ + Carbamate <=> NH3 + CO2  (cytosol_0)
   Genes: unknown gene

aminopropanol phosphate biosynthesis II
1. L-2-amino-3-oxobutanoate decarboxylation (spontaneous)
   L-2-Amino-acetoacetate + H+ => Aminoacetone + CO2  (cytosol_0)
   Genes: unknown gene

Tropane, piperidine and pyridine alkaloid biosynthesis
1. 2-Aminoadipate 6-semialdehyde, EC 1.4.1.18
   2-Aminoadipate 6-semialdehyde => delta1-Piperideine-6-L-carboxylate + H+ + H2O  (cytosol_0)
   Genes: unknown gene

Lysine degradation
1. 6-Amino-2-oxohexanoate cyclation
   2-Oxo-6-aminocaproate => delta1-Piperideine-2-carboxylate + H+ + H2O  (cytosol_0)
   Genes: unknown gene